A KEGG organism pathway
Organism: Rhizobium rhizogenes K84 (Prokaryotes > Bacteria > Alphaproteobacteria > Rhizobium)
Derived from the reference map by orthology, which does not show that the pathway is active here.

[Reaction sequence 1]
(1) Pyruvate => (S)-2-Acetolactate. (S)-2-Acetolactate + CO2 <=> 2 Pyruvate (R00226, EC 2.2.1.6). Catalysed by acetolactate synthase I/II/III large subunit: ilvB (Arad_2898), ilvG (Arad_3035), ilvG (Arad_7933); acetolactate synthase I/III small subunit: ilvN (Arad_2897).
(2) (S)-2-Acetolactate <=> 3-Hydroxy-3-methyl-2-oxobutanoic acid (R05071, EC 1.1.1.86). Catalysed by ketol-acid reductoisomerase: ilvC (Arad_2866).
(3) 3-Hydroxy-3-methyl-2-oxobutanoic acid => (R)-2,3-Dihydroxy-3-methylbutanoate. (R)-2,3-Dihydroxy-3-methylbutanoate + NADP+ <=> 3-Hydroxy-3-methyl-2-oxobutanoic acid + NADPH + H+ (R04440, EC 1.1.1.86). Catalysed by ketol-acid reductoisomerase: ilvC.
* Alternative to steps 2-3: (S)-2-Acetolactate => (R)-2,3-Dihydroxy-3-methylbutanoate. (R)-2,3-Dihydroxy-3-methylbutanoate + NADP+ <=> (S)-2-Acetolactate + NADPH + H+ (R04439, EC 1.1.1.86). Catalysed by ketol-acid reductoisomerase: ilvC.
(4) (R)-2,3-Dihydroxy-3-methylbutanoate => 3-Methyl-2-oxobutanoic acid. (R)-2,3-Dihydroxy-3-methylbutanoate <=> 3-Methyl-2-oxobutanoic acid + H2O (R04441, EC 4.2.1.9). Catalysed by dihydroxy-acid dehydratase: ilvD (Arad_2022), ilvD (Arad_3351).
(5) 3-Methyl-2-oxobutanoic acid <=> L-Valine. L-Valine + 2-Oxoglutarate <=> 3-Methyl-2-oxobutanoic acid + L-Glutamate (R01214, EC 2.6.1.42). Catalysed by branched-chain amino acid aminotransferase: ilvE1 (Arad_1408), Arad_7347, ilvE (Arad_9740).
(6) New starting compound: 2-Oxobutanoate => (S)-2-Aceto-2-hydroxybutanoate. Pyruvate + 2-Oxobutanoate <=> (S)-2-Aceto-2-hydroxybutanoate + CO2 (R08648, EC 2.2.1.6). Catalysed by acetolactate synthase I/II/III large subunit: ilvB, ilvG; acetolactate synthase I/III small subunit: ilvN.
(7) (S)-2-Aceto-2-hydroxybutanoate <=> (R)-3-Hydroxy-3-methyl-2-oxopentanoate (R05069, EC 1.1.1.86). Catalysed by ketol-acid reductoisomerase: ilvC.
(8) (R)-3-Hydroxy-3-methyl-2-oxopentanoate => (R)-2,3-Dihydroxy-3-methylpentanoate. (R)-2,3-Dihydroxy-3-methylpentanoate + NADP+ <=> (R)-3-Hydroxy-3-methyl-2-oxopentanoate + NADPH + H+ (R05068, EC 1.1.1.86). Catalysed by ketol-acid reductoisomerase: ilvC.
(9) (R)-2,3-Dihydroxy-3-methylpentanoate => (S)-3-Methyl-2-oxopentanoic acid. (R)-2,3-Dihydroxy-3-methylpentanoate <=> (S)-3-Methyl-2-oxopentanoic acid + H2O (R05070, EC 4.2.1.9). Catalysed by dihydroxy-acid dehydratase: ilvD.
(10) (S)-3-Methyl-2-oxopentanoic acid <=> L-Isoleucine. L-Isoleucine + 2-Oxoglutarate <=> (S)-3-Methyl-2-oxopentanoic acid + L-Glutamate (R02199, EC 2.6.1.42). Catalysed by branched-chain amino acid aminotransferase: ilvE1, Arad_7347, ilvE.

[Reaction sequence 2]
(1) L-Aspartate => 4-Phospho-L-aspartate. ATP + L-Aspartate <=> ADP + 4-Phospho-L-aspartate (R00480, EC 2.7.2.4). Catalysed by aspartate kinase: lysC (Arad_4131).
(2) 4-Phospho-L-aspartate => L-Aspartate 4-semialdehyde. L-Aspartate 4-semialdehyde + Orthophosphate + NADP+ <=> 4-Phospho-L-aspartate + NADPH + H+ (R02291, EC 1.2.1.11). Catalysed by aspartate-semialdehyde dehydrogenase: asd (Arad_4918).
(3) L-Aspartate 4-semialdehyde => (2S,4S)-4-Hydroxy-2,3,4,5-tetrahydrodipicolinate. L-Aspartate 4-semialdehyde + Pyruvate <=> (2S,4S)-4-Hydroxy-2,3,4,5-tetrahydrodipicolinate + H2O (R10147, EC 4.3.3.7). Catalysed by 4-hydroxy-tetrahydrodipicolinate synthase: dapAch2 (Arad_1582), dapA (Arad_2030), dapAch1 (Arad_7124), dapAch2 (Arad_7654), dapAf2 (Arad_7746), dapAf3 (Arad_8142), dapAb (Arad_8792), dapA (Arad_9608), dapAch1 (Arad_9769), dapAf1 (Arad_9781).
(4) (2S,4S)-4-Hydroxy-2,3,4,5-tetrahydrodipicolinate => 2,3,4,5-Tetrahydrodipicolinate. 2,3,4,5-Tetrahydrodipicolinate + NAD+ + H2O <=> (2S,4S)-4-Hydroxy-2,3,4,5-tetrahydrodipicolinate + NADH + H+ (R04198, EC 1.17.1.8). Catalysed by 4-hydroxy-tetrahydrodipicolinate reductase: dapB1 (Arad_0295). Alternatively: 2,3,4,5-Tetrahydrodipicolinate + NADP+ + H2O <=> (2S,4S)-4-Hydroxy-2,3,4,5-tetrahydrodipicolinate + NADPH + H+ (R04199, EC 1.17.1.8). Catalysed by 4-hydroxy-tetrahydrodipicolinate reductase: dapB1.
(5) 2,3,4,5-Tetrahydrodipicolinate => N-Succinyl-2-L-amino-6-oxoheptanedioate. Succinyl-CoA + 2,3,4,5-Tetrahydrodipicolinate + H2O <=> CoA + N-Succinyl-2-L-amino-6-oxoheptanedioate (R04365, EC 2.3.1.117). Catalysed by 2,3,4,5-tetrahydropyridine-2,6-dicarboxylate N-succinyltransferase: dapD (Arad_0685).
(6) N-Succinyl-2-L-amino-6-oxoheptanedioate => N-Succinyl-LL-2,6-diaminoheptanedioate. N-Succinyl-LL-2,6-diaminoheptanedioate + 2-Oxoglutarate <=> N-Succinyl-2-L-amino-6-oxoheptanedioate + L-Glutamate (R04475, EC 2.6.1.17). Catalysed by acetylornithine/N-succinyldiaminopimelate aminotransferase: argD1 (Arad_0775).
(7) N-Succinyl-LL-2,6-diaminoheptanedioate => LL-2,6-Diaminoheptanedioate. N-Succinyl-LL-2,6-diaminoheptanedioate + H2O <=> Succinate + LL-2,6-Diaminoheptanedioate (R02734, EC 3.5.1.18). Catalysed by succinyl-diaminopimelate desuccinylase: dapE2 (Arad_0684), argE (Arad_7098), argE (Arad_8269).
(8) LL-2,6-Diaminoheptanedioate <=> meso-2,6-Diaminoheptanedioate (R02735, EC 5.1.1.7). Catalysed by diaminopimelate epimerase: dapF (Arad_4405).
(9) meso-2,6-Diaminoheptanedioate => L-Lysine. meso-2,6-Diaminoheptanedioate <=> L-Lysine + CO2 (R00451, EC 4.1.1.20). Catalysed by diaminopimelate decarboxylase: lysA (Arad_4200), lysA (Arad_8234).

[Reaction sequence 3]
(1) 5-Phospho-alpha-D-ribose 1-diphosphate => 1-(5-Phospho-D-ribosyl)-ATP. 1-(5-Phospho-D-ribosyl)-ATP + Diphosphate <=> ATP + 5-Phospho-alpha-D-ribose 1-diphosphate (R01071, EC 2.4.2.17). Catalysed by ATP phosphoribosyltransferase: hisG (Arad_1058); ATP phosphoribosyltransferase regulatory subunit: hisZ (Arad_1056).
(2) 1-(5-Phospho-D-ribosyl)-ATP => Phosphoribosyl-AMP. 1-(5-Phospho-D-ribosyl)-ATP + H2O <=> Phosphoribosyl-AMP + Diphosphate (R04035, EC 3.6.1.31). Catalysed by phosphoribosyl-ATP pyrophosphohydrolase: hisE (Arad_0053).
(3) Phosphoribosyl-AMP => 5-(5-Phospho-D-ribosylaminoformimino)-1-(5-phosphoribosyl)-imidazole-4-carboxamide. Phosphoribosyl-AMP + H2O <=> 5-(5-Phospho-D-ribosylaminoformimino)-1-(5-phosphoribosyl)-imidazole-4-carboxamide (R04037, EC 3.5.4.19). Catalysed by phosphoribosyl-AMP cyclohydrolase: hisI (Arad_2477).
(4) 5-(5-Phospho-D-ribosylaminoformimino)-1-(5-phosphoribosyl)-imidazole-4-carboxamide <=> N-(5'-Phospho-D-1'-ribulosylformimino)-5-amino-1-(5''-phospho-D-ribosyl)-4-imidazolecarboxamide (R04640, EC 5.3.1.16). Catalysed by phosphoribosylformimino-5-aminoimidazole carboxamide ribotide isomerase: hisA (Arad_0056).
(5) N-(5'-Phospho-D-1'-ribulosylformimino)-5-amino-1-(5''-phospho-D-ribosyl)-4-imidazolecarboxamide => D-erythro-1-(Imidazol-4-yl)glycerol 3-phosphate. N-(5'-Phospho-D-1'-ribulosylformimino)-5-amino-1-(5''-phospho-D-ribosyl)-4-imidazolecarboxamide + L-Glutamine <=> D-erythro-1-(Imidazol-4-yl)glycerol 3-phosphate + 1-(5'-Phosphoribosyl)-5-amino-4-imidazolecarboxamide + L-Glutamate (R04558, EC 4.3.2.10). Catalysed by imidazole glycerol-phosphate synthase subunit HisF: hisF (Arad_0055); imidazole glycerol-phosphate synthase subunit HisH: hisH (Arad_0057).
(6) D-erythro-1-(Imidazol-4-yl)glycerol 3-phosphate => 3-(Imidazol-4-yl)-2-oxopropyl phosphate. D-erythro-1-(Imidazol-4-yl)glycerol 3-phosphate <=> 3-(Imidazol-4-yl)-2-oxopropyl phosphate + H2O (R03457, EC 4.2.1.19). Catalysed by imidazoleglycerol-phosphate dehydratase: hisB (Arad_0060).
(7) 3-(Imidazol-4-yl)-2-oxopropyl phosphate => L-Histidinol phosphate. L-Histidinol phosphate + 2-Oxoglutarate <=> 3-(Imidazol-4-yl)-2-oxopropyl phosphate + L-Glutamate (R03243, EC 2.6.1.9). Catalysed by histidinol-phosphate aminotransferase: hisC (Arad_1547), hisC (Arad_4217).
(8) L-Histidinol phosphate => L-Histidinol. L-Histidinol phosphate + H2O <=> L-Histidinol + Orthophosphate (R03013, EC 3.1.3.15). Catalysed by histidinol-phosphatase (PHP family): Arad_7540; histidinol-phosphatase: Arad_3852, Arad_9808.
(9) L-Histidinol => L-Histidinal. L-Histidinol + NAD+ <=> L-Histidinal + NADH + H+ (R03012, EC 1.1.1.23). Catalysed by histidinol dehydrogenase: hisD (Arad_4040).
(10) L-Histidinal => L-Histidine. L-Histidinal + H2O + NAD+ <=> L-Histidine + NADH + H+ (R01163, EC 1.1.1.23). Catalysed by histidinol dehydrogenase: hisD.

[Reaction sequence 4]
(1) Phosphoenolpyruvate + D-Erythrose 4-phosphate => 2-Dehydro-3-deoxy-D-arabino-heptonate 7-phosphate. Phosphoenolpyruvate + D-Erythrose 4-phosphate + H2O <=> 2-Dehydro-3-deoxy-D-arabino-heptonate 7-phosphate + Orthophosphate (R01826, EC 2.5.1.54). Catalysed by 3-deoxy-7-phosphoheptulonate synthase: Arad_1335, Arad_2682.
(2) 2-Dehydro-3-deoxy-D-arabino-heptonate 7-phosphate => 3-Dehydroquinate. 2-Dehydro-3-deoxy-D-arabino-heptonate 7-phosphate <=> 3-Dehydroquinate + Orthophosphate (R03083, EC 4.2.3.4). Catalysed by 3-dehydroquinate synthase: aroB (Arad_4234).
(3) 3-Dehydroquinate => 3-Dehydroshikimate. 3-Dehydroquinate <=> 3-Dehydroshikimate + H2O (R03084, EC 4.2.1.10). Catalysed by 3-dehydroquinate dehydratase II: aroQ (Arad_1928), aroQ (Arad_8201).
(4) 3-Dehydroshikimate => Shikimate. Shikimate + NADP+ <=> 3-Dehydroshikimate + NADPH + H+ (R02413, EC 1.1.1.25). Catalysed by shikimate dehydrogenase: aroEch1 (Arad_0002).
(5) Shikimate => Shikimate 3-phosphate. ATP + Shikimate <=> ADP + Shikimate 3-phosphate (R02412, EC 2.7.1.71). Catalysed by shikimate kinase: aroK (Arad_4236).
(6) Shikimate 3-phosphate => 5-O-(1-Carboxyvinyl)-3-phosphoshikimate. Phosphoenolpyruvate + Shikimate 3-phosphate <=> Orthophosphate + 5-O-(1-Carboxyvinyl)-3-phosphoshikimate (R03460, EC 2.5.1.19). Catalysed by 3-phosphoshikimate 1-carboxyvinyltransferase: aroA (Arad_0144), aroA (Arad_1151).
(7) 5-O-(1-Carboxyvinyl)-3-phosphoshikimate => Chorismate. 5-O-(1-Carboxyvinyl)-3-phosphoshikimate <=> Chorismate + Orthophosphate (R01714, EC 4.2.3.5). Catalysed by chorismate synthase: aroC (Arad_1213).

[Reaction sequence 5]
(1) Chorismate => Anthranilate. Chorismate + Ammonia <=> Anthranilate + Pyruvate + H2O (R00985, EC 4.1.3.27). Catalysed by anthranilate synthase: trpE (Arad_3255). Alternatively: Chorismate + L-Glutamine <=> Anthranilate + Pyruvate + L-Glutamate (R00986, EC 4.1.3.27). Catalysed by anthranilate synthase: trpE.
(2) Anthranilate => N-(5-Phospho-D-ribosyl)anthranilate. N-(5-Phospho-D-ribosyl)anthranilate + Diphosphate <=> Anthranilate + 5-Phospho-alpha-D-ribose 1-diphosphate (R01073, EC 2.4.2.18). Catalysed by anthranilate phosphoribosyltransferase: trpD (Arad_2437).
(3) N-(5-Phospho-D-ribosyl)anthranilate <=> 1-(2-Carboxyphenylamino)-1-deoxy-D-ribulose 5-phosphate (R03509, EC 5.3.1.24). Catalysed by phosphoribosylanthranilate isomerase: trpF (Arad_0024).
(4) 1-(2-Carboxyphenylamino)-1-deoxy-D-ribulose 5-phosphate => Indoleglycerol phosphate. 1-(2-Carboxyphenylamino)-1-deoxy-D-ribulose 5-phosphate <=> Indoleglycerol phosphate + CO2 + H2O (R03508, EC 4.1.1.48). Catalysed by indole-3-glycerol phosphate synthase: trpC (Arad_2438).
(5) Indoleglycerol phosphate => L-Tryptophan. L-Serine + Indoleglycerol phosphate <=> L-Tryptophan + D-Glyceraldehyde 3-phosphate + H2O (R02722, EC 4.2.1.20). Catalysed by tryptophan synthase alpha chain: trpf (Arad_0028); tryptophan synthase beta chain: trpB (Arad_0026).

[Reaction sequence 6]
(1) L-Glutamate => N-Acetyl-L-glutamate. Acetyl-CoA + L-Glutamate <=> CoA + N-Acetyl-L-glutamate (R00259, EC 2.3.1.1). Catalysed by glutamate N-acetyltransferase / amino-acid N-acetyltransferase: argJ (Arad_4154).
(2) N-Acetyl-L-glutamate => N-Acetyl-L-glutamate 5-phosphate. ATP + N-Acetyl-L-glutamate <=> ADP + N-Acetyl-L-glutamate 5-phosphate (R02649, EC 2.7.2.8). Catalysed by acetylglutamate kinase: argB (Arad_0695).
(3) N-Acetyl-L-glutamate 5-phosphate => N-Acetyl-L-glutamate 5-semialdehyde. N-Acetyl-L-glutamate 5-semialdehyde + Orthophosphate + NADP+ <=> N-Acetyl-L-glutamate 5-phosphate + NADPH + H+ (R03443, EC 1.2.1.38). Catalysed by N-acetyl-gamma-glutamyl-phosphate reductase: argC (Arad_1804).
(4) N-Acetyl-L-glutamate 5-semialdehyde => N-Acetylornithine. N-Acetylornithine + 2-Oxoglutarate <=> N-Acetyl-L-glutamate 5-semialdehyde + L-Glutamate (R02283, EC 2.6.1.11). Catalysed by acetylornithine/N-succinyldiaminopimelate aminotransferase: argD1.
(5) N-Acetylornithine => L-Ornithine. N-Acetylornithine + H2O <=> Acetate + L-Ornithine (R00669, EC 3.5.1.16). Catalysed by acetylornithine deacetylase: Arad_8263, argE (Arad_9165), argE (Arad_9828). Alternatively: N-Acetylornithine + L-Glutamate <=> L-Ornithine + N-Acetyl-L-glutamate (R02282, EC 2.3.1.35). Catalysed by glutamate N-acetyltransferase / amino-acid N-acetyltransferase: argJ.

[Reaction sequence 7]
(1) Glycerone phosphate <=> D-Glyceraldehyde 3-phosphate. D-Glyceraldehyde 3-phosphate <=> Glycerone phosphate (R01015, EC 5.3.1.1). Catalysed by triosephosphate isomerase (TIM): tpiA (Arad_2459), tpiA (Arad_8178).
(2) D-Glyceraldehyde 3-phosphate <=> 3-Phospho-D-glyceroyl phosphate. D-Glyceraldehyde 3-phosphate + Orthophosphate + NAD+ <=> 3-Phospho-D-glyceroyl phosphate + NADH + H+ (R01061, EC 1.2.1.12). Catalysed by glyceraldehyde 3-phosphate dehydrogenase (phosphorylating): gap (Arad_3729).
(3) 3-Phospho-D-glyceroyl phosphate <=> 3-Phospho-D-glycerate. ATP + 3-Phospho-D-glycerate <=> ADP + 3-Phospho-D-glyceroyl phosphate (R01512, EC 2.7.2.3). Catalysed by phosphoglycerate kinase: pgk (Arad_3732).
(4) 3-Phospho-D-glycerate <=> 2-Phospho-D-glycerate. 2-Phospho-D-glycerate <=> 3-Phospho-D-glycerate (R01518, EC 5.4.2.11). Catalysed by 2,3-bisphosphoglycerate-dependent phosphoglycerate mutase: gpmA (Arad_0294), Arad_9475.
(5) 2-Phospho-D-glycerate <=> Phosphoenolpyruvate. 2-Phospho-D-glycerate <=> Phosphoenolpyruvate + H2O (R00658, EC 4.2.1.11). Catalysed by enolase 1/2/3: eno (Arad_2243).
(6) Phosphoenolpyruvate => Pyruvate. ATP + Pyruvate <=> ADP + Phosphoenolpyruvate (R00200, EC 2.7.1.40). Catalysed by pyruvate kinase: agnE2 (Arad_15026), pyk (Arad_3783).

[Reaction sequence 8]
(1) L-Aspartate => 4-Phospho-L-aspartate. Reaction R00480 (lysC), as in step 1 of reaction sequence 2.
(2) 4-Phospho-L-aspartate => L-Aspartate 4-semialdehyde. Reaction R02291 (asd), as in step 2 of reaction sequence 2.
(3) L-Aspartate 4-semialdehyde => L-Homoserine. L-Homoserine + NAD+ <=> L-Aspartate 4-semialdehyde + NADH + H+ (R01773, EC 1.1.1.3). Catalysed by homoserine dehydrogenase: thrA (Arad_2162). Alternatively: L-Homoserine + NADP+ <=> L-Aspartate 4-semialdehyde + NADPH + H+ (R01775, EC 1.1.1.3). Catalysed by homoserine dehydrogenase: thrA.
(4) L-Homoserine => O-Phospho-L-homoserine. ATP + L-Homoserine <=> ADP + O-Phospho-L-homoserine (R01771, EC 2.7.1.39). Catalysed by homoserine kinase type II: thrB (Arad_1245).
(5) O-Phospho-L-homoserine => L-Threonine. O-Phospho-L-homoserine + H2O <=> L-Threonine + Orthophosphate (R01466, EC 4.2.3.1). Catalysed by threonine synthase: thrC (Arad_1264).

[Reaction sequence 9]
(1) D-Fructose 6-phosphate + D-Glyceraldehyde 3-phosphate <=> D-Erythrose 4-phosphate + D-Xylulose 5-phosphate (R01067, EC 2.2.1.1). Catalysed by transketolase: tkt (Arad_3727), tktB (Arad_8183), tktA (Arad_8184).
(2) D-Erythrose 4-phosphate + D-Fructose 6-phosphate <=> Sedoheptulose 7-phosphate + D-Glyceraldehyde 3-phosphate. Sedoheptulose 7-phosphate + D-Glyceraldehyde 3-phosphate <=> D-Erythrose 4-phosphate + D-Fructose 6-phosphate (R08575, EC 2.2.1.2). Catalysed by transaldolase: tal (Arad_3999).
(3) Sedoheptulose 7-phosphate + D-Glyceraldehyde 3-phosphate <=> D-Ribose 5-phosphate + D-Xylulose 5-phosphate (R01641, EC 2.2.1.1). Catalysed by transketolase: tkt, tktB, tktA.
(4) D-Xylulose 5-phosphate <=> D-Ribulose 5-phosphate. D-Ribulose 5-phosphate <=> D-Xylulose 5-phosphate (R01529, EC 5.1.3.1). Catalysed by ribulose-phosphate 3-epimerase: rpe (Arad_2059), rpe (Arad_2566), rpe (Arad_9636).
(5) D-Ribulose 5-phosphate <=> D-Ribose 5-phosphate. D-Ribose 5-phosphate <=> D-Ribulose 5-phosphate (R01056, EC 5.3.1.6). Catalysed by ribose 5-phosphate isomerase A: rpiA (Arad_2687).

[Reaction sequence 10]
(1) 3-Phospho-D-glycerate <=> 3-Phosphonooxypyruvate. 3-Phospho-D-glycerate + NAD+ <=> 3-Phosphonooxypyruvate + NADH + H+ (R01513, EC 1.1.1.95). Catalysed by D-3-phosphoglycerate dehydrogenase / 2-oxoglutarate reductase: serA (Arad_0100), serA (Arad_10005), serA (Arad_3664), serA (Arad_7972).
(2) 3-Phosphonooxypyruvate <=> O-Phospho-L-serine. O-Phospho-L-serine + 2-Oxoglutarate <=> 3-Phosphonooxypyruvate + L-Glutamate (R04173, EC 2.6.1.52). Catalysed by phosphoserine aminotransferase: serC (Arad_3666).
(3) O-Phospho-L-serine => L-Serine. O-Phospho-L-serine + H2O <=> L-Serine + Orthophosphate (R00582, EC 3.1.3.3). Catalysed by phosphoserine phosphatase: serB (Arad_2903).

[Reaction sequence 11]
(1) Oxaloacetate + Acetyl-CoA => Citrate. Citrate + CoA <=> Acetyl-CoA + H2O + Oxaloacetate (R00351, EC 2.3.3.1). Catalysed by citrate synthase: gltA (Arad_2236), cisZ (Arad_2445), Arad_2446.
(2) Citrate => Isocitrate. Citrate <=> cis-Aconitate + H2O (R01325, EC 4.2.1.3). Catalysed by aconitate hydratase A / 2-methylisocitrate dehydratase: acnA (Arad_4394). Then: Isocitrate <=> cis-Aconitate + H2O (R01900, EC 4.2.1.3). Catalysed by aconitate hydratase A / 2-methylisocitrate dehydratase: acnA. Alternatively: Citrate <=> Isocitrate (R01324, EC 4.2.1.3). Catalysed by aconitate hydratase A / 2-methylisocitrate dehydratase: acnA.
(3) Isocitrate => 2-Oxoglutarate. Isocitrate + NADP+ <=> Oxalosuccinate + NADPH + H+ (R01899, EC 1.1.1.42). Catalysed by isocitrate dehydrogenase: Arad_2613. Then: Oxalosuccinate <=> 2-Oxoglutarate + CO2 (R00268, EC 1.1.1.42). Catalysed by isocitrate dehydrogenase: Arad_2613. Alternatively: Isocitrate + NADP+ <=> 2-Oxoglutarate + CO2 + NADPH + H+ (R00267, EC 1.1.1.42). Catalysed by isocitrate dehydrogenase: Arad_2613.

[Reaction sequence 12]
(1) L-Glutamate => L-Glutamyl 5-phosphate. ATP + L-Glutamate <=> ADP + L-Glutamyl 5-phosphate (R00239, EC 2.7.2.11). Catalysed by glutamate 5-kinase: proB (Arad_4877).
(2) L-Glutamyl 5-phosphate => L-Glutamate 5-semialdehyde. L-Glutamate 5-semialdehyde + Orthophosphate + NADP+ <=> L-Glutamyl 5-phosphate + NADPH + H+ (R03313, EC 1.2.1.41). Catalysed by glutamate-5-semialdehyde dehydrogenase: proA (Arad_4878).
(3) L-Glutamate 5-semialdehyde => (S)-1-Pyrroline-5-carboxylate. L-Glutamate 5-semialdehyde <=> (S)-1-Pyrroline-5-carboxylate + H2O (R03314). Non-enzymatic.
(4) (S)-1-Pyrroline-5-carboxylate => L-Proline. L-Proline + NADP+ <=> (S)-1-Pyrroline-5-carboxylate + NADPH + H+ (R01251, EC 1.5.1.2). Catalysed by pyrroline-5-carboxylate reductase: proC (Arad_12144), proC (Arad_12188), proC (Arad_3173), Arad_8082.

[Reaction sequence 13]
(1) Carbamoyl phosphate + L-Ornithine => L-Citrulline. Carbamoyl phosphate + L-Ornithine <=> Orthophosphate + L-Citrulline (R01398, EC 2.1.3.3). Catalysed by ornithine carbamoyltransferase: argF (Arad_0776).
(2) L-Citrulline + L-Aspartate => N-(L-Arginino)succinate. ATP + L-Citrulline + L-Aspartate <=> AMP + Diphosphate + N-(L-Arginino)succinate (R01954, EC 6.3.4.5). Catalysed by argininosuccinate synthase: argG2 (Arad_1099), argG (Arad_4374).
(3) N-(L-Arginino)succinate => L-Arginine + Fumarate. N-(L-Arginino)succinate <=> Fumarate + L-Arginine (R01086, EC 4.3.2.1). Catalysed by argininosuccinate lyase: argH (Arad_4197).

[Reaction sequence 14]
(1) L-Serine => O-Acetyl-L-serine. L-Serine + Acetyl-CoA <=> O-Acetyl-L-serine + CoA (R00586, EC 2.3.1.30). Catalysed by serine O-acetyltransferase: cysE (Arad_12452), cysE1 (Arad_2206), cysE2 (Arad_3906).
(2) O-Acetyl-L-serine + Hydrogen sulfide => L-Cysteine. O-Acetyl-L-serine + Hydrogen sulfide <=> L-Cysteine + Acetate (R00897, EC 2.5.1.47). Catalysed by cysteine synthase: cysK1 (Arad_0552), Arad_12357, Arad_12456, cysK2 (Arad_2081).

[Reaction sequence 15 (genes listed for only part of it)]
(1) L-Aspartate => 4-Phospho-L-aspartate. Reaction R00480 (lysC), as in step 1 of reaction sequence 2.
(2) 4-Phospho-L-aspartate => L-Aspartate 4-semialdehyde. Reaction R02291 (asd), as in step 2 of reaction sequence 2.
(3) L-Aspartate 4-semialdehyde => L-Homoserine. Reaction R01773 (thrA), as in step 3 of reaction sequence 8. Alternatively: Reaction R01775 (thrA), as in step 3 of reaction sequence 8.
(4) L-Homoserine => O-Succinyl-L-homoserine. Succinyl-CoA + L-Homoserine <=> CoA + O-Succinyl-L-homoserine (R01777, EC 2.3.1.46). Catalysed by homoserine O-succinyltransferase/O-acetyltransferase: metA (Arad_4643).
(5) O-Succinyl-L-homoserine => L-Cystathionine. Reaction R03260. No gene is listed for this step.
(6) From the product of step 3: L-Homoserine => O-Phospho-L-homoserine. Reaction R01771 (thrB), as in step 4 of reaction sequence 8.
(7) O-Phospho-L-homoserine => L-Cystathionine. Reaction R13363. No gene is listed for this step.
(8) L-Cystathionine => L-Homocysteine. L-Cystathionine + H2O <=> L-Homocysteine + Ammonia + Pyruvate (R01286, EC 4.4.1.13). Catalysed by cysteine-S-conjugate beta-lyase: metC (Arad_2201).
(9) L-Homocysteine => L-Methionine. 5-Methyltetrahydrofolate + L-Homocysteine <=> Tetrahydrofolate + L-Methionine (R00946, EC 2.1.1.13). Catalysed by 5-methyltetrahydrofolate--homocysteine methyltransferase: metH (Arad_2810), Arad_2829, metH (Arad_3069).

[Reaction sequence 16]
(1) Chorismate <=> Prephenate (R01715, EC 5.4.99.5). Catalysed by chorismate mutase: Arad_4411.
(2) Prephenate => Phenylpyruvate. Prephenate <=> Phenylpyruvate + H2O + CO2 (R01373, EC 4.2.1.51, 4.2.1.91). Catalysed by cyclohexadienyl dehydratase: Arad_7421; prephenate dehydratase: pheA (Arad_0193).
(3) Phenylpyruvate => L-Phenylalanine. L-Phenylalanine + 2-Oxoglutarate <=> Phenylpyruvate + L-Glutamate (R00694, EC 2.6.1.1, 2.6.1.9). Catalysed by aspartate aminotransferase: aatAch (Arad_3156), aatAc (Arad_7482), aatAch (Arad_8100); histidinol-phosphate aminotransferase: hisC.

[Reaction sequence 17 (genes listed for only part of it)]
(1) Pyruvate => (R)-2-Methylmalate. Reaction R07399. No gene is listed for this step.
(2) (R)-2-Methylmalate => 2-Methylmaleate. (R)-2-Methylmalate <=> 2-Methylmaleate + H2O (R03896, EC 4.2.1.35). Catalysed by 3-isopropylmalate/(R)-2-methylmalate dehydratase large subunit: leuC (Arad_4434); 3-isopropylmalate/(R)-2-methylmalate dehydratase small subunit: leuD (Arad_4906).
(3) 2-Methylmaleate => D-erythro-3-Methylmalate. 2-Methylmaleate + H2O <=> D-erythro-3-Methylmalate (R03898, EC 4.2.1.35). Catalysed by 3-isopropylmalate/(R)-2-methylmalate dehydratase large subunit: leuC; 3-isopropylmalate/(R)-2-methylmalate dehydratase small subunit: leuD.
(4) D-erythro-3-Methylmalate => 2-Oxobutanoate. 2-Oxobutanoate + CO2 + NADH + H+ <=> D-erythro-3-Methylmalate + NAD+ (R00994, EC 1.1.1.85). Catalysed by 3-isopropylmalate dehydrogenase: leuB (Arad_4909).

[Further reactions]
* N-Acetyl-L-citrulline => L-Citrulline. N-Acetyl-L-citrulline + H2O <=> Acetate + L-Citrulline (R09107, EC 3.5.1.16). Catalysed by acetylornithine deacetylase: Arad_8263, argE.
* L-Threonine => 2-Oxobutanoate. L-Threonine <=> 2-Oxobutanoate + Ammonia (R00996, EC 4.3.1.19). Catalysed by threonine dehydratase: ilvA (Arad_2061), Arad_3781, Arad_4426.
* L-Methionine => S-Adenosyl-L-methionine. Orthophosphate + Diphosphate + S-Adenosyl-L-methionine <=> ATP + L-Methionine + H2O (R00177, EC 2.5.1.6). Catalysed by S-adenosylmethionine synthetase: metK (Arad_0663).
* S-Adenosyl-L-homocysteine => S-Ribosyl-L-homocysteine. S-Adenosyl-L-homocysteine + H2O <=> S-Ribosyl-L-homocysteine + Adenine (R00194, EC 3.2.2.9). Catalysed by adenosylhomocysteine nucleosidase: pfs (Arad_0511).
* L-Arginine => L-Ornithine + Urea. L-Arginine + H2O <=> L-Ornithine + Urea (R00551, EC 3.5.3.1). Catalysed by arginase: Arad_12252, Arad_12253, rocF (Arad_14153), rocF (Arad_4276).
* D-Fructose 1,6-bisphosphate <=> D-Glyceraldehyde 3-phosphate. D-Fructose 1,6-bisphosphate <=> Glycerone phosphate + D-Glyceraldehyde 3-phosphate (R01068, EC 4.1.2.13). Catalysed by fructose-bisphosphate aldolase, class I: fbaB (Arad_3734); fructose-bisphosphate aldolase, class II: Arad_7471; fructose-bisphosphate aldolase, class I: Arad_8983.
* Prephenate => 3-(4-Hydroxyphenyl)pyruvate. Prephenate + NAD+ <=> 3-(4-Hydroxyphenyl)pyruvate + CO2 + NADH + H+ (R01728, EC 1.3.1.12). Catalysed by cyclohexadieny/prephenate dehydrogenase: tyrC (Arad_4216).
* 3-(4-Hydroxyphenyl)pyruvate => L-Tyrosine. L-Tyrosine + 2-Oxoglutarate <=> 3-(4-Hydroxyphenyl)pyruvate + L-Glutamate (R00734, EC 2.6.1.1, 2.6.1.9). Catalysed by aspartate aminotransferase: aatAch, aatAc; histidinol-phosphate aminotransferase: hisC.
* L-Arogenate => L-Tyrosine. L-Arogenate + NAD+ <=> L-Tyrosine + CO2 + NADH + H+ (R00732, EC 1.3.1.43). Catalysed by cyclohexadieny/prephenate dehydrogenase: tyrC.
* L-Arogenate => L-Phenylalanine. L-Arogenate <=> L-Phenylalanine + H2O + CO2 (R00691, EC 4.2.1.51, 4.2.1.91). Catalysed by cyclohexadienyl dehydratase: Arad_7421; prephenate dehydratase: pheA.
* D-Ribose 5-phosphate => 5-Phospho-alpha-D-ribose 1-diphosphate. ATP + D-Ribose 5-phosphate <=> AMP + 5-Phospho-alpha-D-ribose 1-diphosphate (R01049, EC 2.7.6.1). Catalysed by ribose-phosphate pyrophosphokinase: prsAch (Arad_3185).
* Pyruvate => Oxaloacetate. ATP + Pyruvate + HCO3- <=> ADP + Orthophosphate + Oxaloacetate (R00344, EC 6.4.1.1). Catalysed by pyruvate carboxylase: pyc (Arad_4718).
* 3-Methyl-2-oxobutanoic acid => alpha-Isopropylmalate. alpha-Isopropylmalate + CoA <=> Acetyl-CoA + 3-Methyl-2-oxobutanoic acid + H2O (R01213, EC 2.3.3.13). Catalysed by 2-isopropylmalate synthase: leuA1 (Arad_1630), leuA (Arad_3242), leuA1 (Arad_7932).
* alpha-Isopropylmalate => (2R,3S)-3-Isopropylmalate. (2R,3S)-3-Isopropylmalate <=> alpha-Isopropylmalate (R10170, EC 4.2.1.33). Catalysed by 3-isopropylmalate/(R)-2-methylmalate dehydratase large subunit: leuC; 3-isopropylmalate/(R)-2-methylmalate dehydratase small subunit: leuD.
* (2R,3S)-3-Isopropylmalate => 4-Methyl-2-oxopentanoate. (2R,3S)-3-Isopropylmalate + NAD+ <=> 4-Methyl-2-oxopentanoate + CO2 + NADH + H+ (R10052, EC 1.1.1.85). Catalysed by 3-isopropylmalate dehydrogenase: leuB.
* L-Aspartate <=> Oxaloacetate. L-Aspartate + 2-Oxoglutarate <=> Oxaloacetate + L-Glutamate (R00355, EC 2.6.1.1). Catalysed by aspartate aminotransferase: aatAch, aatAc.
* L-Aspartate => L-Asparagine. ATP + L-Aspartate + L-Glutamine + H2O <=> AMP + Diphosphate + L-Asparagine + L-Glutamate (R00578, EC 6.3.5.4). Catalysed by asparagine synthase (glutamine-hydrolysing): asnB (Arad_12096), asnB (Arad_7631).
* L-Glutamate => L-Glutamine. ATP + L-Glutamate + Ammonia <=> ADP + Orthophosphate + L-Glutamine (R00253, EC 6.3.1.2). Catalysed by glutamine synthetase: glnII (Arad_0799), glnA1 (Arad_0947), Arad_1528, glnA2 (Arad_2372), glnA3 (Arad_3043), glnT (Arad_8367).
* L-Glutamine => L-Glutamate. 2 L-Glutamate + NADP+ <=> L-Glutamine + 2-Oxoglutarate + NADPH + H+ (R00114, EC 1.4.1.13). Catalysed by glutamate synthase (NADPH) large chain: gltB (Arad_3836); glutamate synthase (NADPH) small chain: gltD (Arad_3834).
* L-Threonine <=> Glycine. L-Threonine <=> Glycine + Acetaldehyde (R00751, EC 4.1.2.48). Catalysed by threonine aldolase: Arad_3838.
* Glycine <=> L-Serine. 5,10-Methylenetetrahydrofolate + Glycine + H2O <=> Tetrahydrofolate + L-Serine (R00945, EC 2.1.2.1). Catalysed by glycine hydroxymethyltransferase: glyA (Arad_1752).
* L-Serine => Pyruvate. L-Serine <=> Pyruvate + Ammonia (R00220, EC 4.3.1.17, 4.3.1.19). Catalysed by L-serine dehydratase: sdaA (Arad_2497); threonine dehydratase: ilvA, Arad_3781, Arad_4426.
* L-Ornithine => L-Proline. L-Ornithine <=> L-Proline + Ammonia (R00671, EC 4.3.1.12). Catalysed by ornithine cyclodeaminase: ocdch2 (Arad_10025), Arad_14151.
* (S)-1-Pyrroline-5-carboxylate => L-Proline. L-Proline + NAD+ <=> (S)-1-Pyrroline-5-carboxylate + NADH + H+ (R01248, EC 1.5.1.2). Catalysed by pyrroline-5-carboxylate reductase: proC, Arad_8082.
* O-Phospho-L-serine => L-Cysteine. O-Phospho-L-serine + Hydrogen sulfide <=> L-Cysteine + Orthophosphate (R07274, EC 2.5.1.47). Catalysed by cysteine synthase: cysK1, Arad_12357, Arad_12456, cysK2.
* L-Phenylalanine => L-Tyrosine. Tetrahydrobiopterin + L-Phenylalanine + Oxygen <=> Dihydrobiopterin + L-Tyrosine + H2O (R01795, EC 1.14.16.1). Catalysed by phenylalanine-4-hydroxylase: phhA (Arad_8207).
* L-Histidinol => L-Histidine. L-Histidinol + 2 NAD+ + H2O <=> L-Histidine + 2 NADH + 2 H+ (R01158, EC 1.1.1.23). Catalysed by histidinol dehydrogenase: hisD.
* L-Leucine <=> 4-Methyl-2-oxopentanoate. L-Leucine + 2-Oxoglutarate <=> 4-Methyl-2-oxopentanoate + L-Glutamate (R01090, EC 2.6.1.42). Catalysed by branched-chain amino acid aminotransferase: ilvE1, Arad_7347, ilvE.

The pathway described above: Biosynthesis of amino acids - Rhizobium rhizogenes K84
KEGG pathway ara01230
Class: Pathway map

[Modules complete in this genome]
* Valine/isoleucine biosynthesis, pyruvate => valine / 2-oxobutanoate => isoleucine (M00019)
* Serine biosynthesis, glycerate-3P => serine (M00020)
* Cysteine biosynthesis, serine => cysteine (M00021)
* Shikimate pathway, phosphoenolpyruvate + erythrose-4P => chorismate (M00022)
* Tryptophan biosynthesis, chorismate => tryptophan (M00023)
* Histidine biosynthesis, PRPP => histidine (M00026)
* Ornithine biosynthesis, glutamate => ornithine (M00028)
* Citrate cycle, first carbon oxidation, oxaloacetate => 2-oxoglutarate (M00010)
* Glycolysis, core module involving three-carbon compounds (M00002)
* PRPP biosynthesis, ribose-5P => PRPP (M00005)
* Pentose phosphate pathway, non-oxidative phase, fructose-6P => ribose-5P (M00007)
* Proline biosynthesis, glutamate => proline (M00015)
* Lysine biosynthesis, succinyl-DAP pathway, aspartate => lysine (M00016)
* Threonine biosynthesis, aspartate => homoserine => threonine (M00018)
* Isoleucine biosynthesis, threonine => 2-oxobutanoate => isoleucine (M00570)
* Leucine biosynthesis, 2-oxoisovalerate => 2-oxoisocaproate (M00432)
* Arginine biosynthesis, ornithine => arginine (M00844)
